Pathway: Carbon metabolism - Ampullimonas aquatilis
KEGG pathway aaqa01200
Organism: Ampullimonas aquatilis (Prokaryotes > Bacteria > Betaproteobacteria > Ampullimonas)
The steps and any description are KEGG's general ones. This genome's genes are matched to them by orthology.
Only part of this genome's gene assignments is listed here.
Class: Pathway map

Carbon metabolism is the most basic aspect of life. This map presents an overall view of central carbon metabolism, where the number of carbons is shown for each compound denoted by a circle, excluding a cofactor (CoA, CoM, THF, or THMPT) that is replaced by an asterisk. The map contains carbon utilization pathways of glycolysis (map00010), pentose phosphate pathway (map00030), and citrate cycle (map00020), and six known carbon fixation pathways (map00710 and map00720) as well as some pathways of methane metabolism (map00680). The six carbon fixation pathways are: (1) reductive pentose phosphate cycle (Calvin cycle) in plants and cyanobacteria that perform oxygenic photosynthesis, (2) reductive citrate cycle in photosynthetic green sulfur bacteria and some chemolithoautotrophs, (3) 3-hydroxypropionate bi-cycle in photosynthetic green nonsulfur bacteria, two variants of 4-hydroxybutyrate pathways in Crenarchaeota called (4) hydroxypropionate-hydroxybutyrate cycle and (5) dicarboxylate-hydroxybutyrate cycle, and (6) reductive acetyl-CoA pathway in methanogenic bacteria.

Citrate cycle, first carbon oxidation, oxaloacetate => 2-oxoglutarate (module M00010, complete in this genome):
(1) Oxaloacetate + Acetyl-CoA <=> Citrate. Citrate + CoA <=> Acetyl-CoA + H2O + Oxaloacetate (R00351, EC 2.3.3.1, 2.3.3.5). Catalysed by citrate synthase: gltA (ACMYR3_11455); 2-methylcitrate synthase: prpC (ACMYR3_06745).
(2) Citrate => Isocitrate. Citrate <=> cis-Aconitate + H2O (R01325, EC 4.2.1.3). Catalysed by aconitate hydratase 2 / 2-methylisocitrate dehydratase: acnB (ACMYR3_07550); aconitate hydratase A / 2-methylisocitrate dehydratase: acnA (ACMYR3_11505). Then: Isocitrate <=> cis-Aconitate + H2O (R01900, EC 4.2.1.3). Catalysed by aconitate hydratase 2 / 2-methylisocitrate dehydratase: acnB; aconitate hydratase A / 2-methylisocitrate dehydratase: acnA. Alternatively: Citrate <=> Isocitrate (R01324, EC 4.2.1.3). Catalysed by aconitate hydratase 2 / 2-methylisocitrate dehydratase: acnB; aconitate hydratase A / 2-methylisocitrate dehydratase: acnA.
(3) Isocitrate => 2-Oxoglutarate. Isocitrate + NADP+ <=> Oxalosuccinate + NADPH + H+ (R01899, EC 1.1.1.42). Catalysed by isocitrate dehydrogenase: icd (ACMYR3_13670). Then: Oxalosuccinate <=> 2-Oxoglutarate + CO2 (R00268, EC 1.1.1.42). Catalysed by isocitrate dehydrogenase: icd. Alternatively: Isocitrate + NADP+ <=> 2-Oxoglutarate + CO2 + NADPH + H+ (R00267, EC 1.1.1.42). Catalysed by isocitrate dehydrogenase: icd.

Glyoxylate cycle (module M00012, complete in this genome):
(1) Acetyl-CoA + Oxaloacetate <=> Citrate. Reaction R00351 (gltA, prpC), as in step 1 of module M00010.
(2) Citrate => cis-Aconitate. Reaction R01325 (acnB, acnA), as in step 2 of module M00010.
(3) cis-Aconitate => Isocitrate. Reaction R01900 (acnB, acnA), as in step 2 of module M00010.
(4) Isocitrate => Glyoxylate. Isocitrate <=> Succinate + Glyoxylate (R00479, EC 4.1.3.1). Catalysed by isocitrate/methylisocitrate lyase: aceA (ACMYR3_07555).
(5) Acetyl-CoA + Glyoxylate <=> (S)-Malate. (S)-Malate + CoA <=> Acetyl-CoA + H2O + Glyoxylate (R00472, EC 2.3.3.9). Catalysed by malate synthase: aceB (ACMYR3_11940).
(6) (S)-Malate <=> Oxaloacetate. Reaction R00342.

Citrate cycle (TCA cycle, Krebs cycle) (module M00009, partly present):
(1) Acetyl-CoA + Oxaloacetate <=> Citrate. Reaction R00351 (gltA, prpC), as in step 1 of module M00010.
(2) Citrate => Isocitrate. Reaction R01325 (acnB, acnA), as in step 2 of module M00010. Then: Reaction R01900 (acnB, acnA), as in step 2 of module M00010. Alternatively: Reaction R01324 (acnB, acnA), as in step 2 of module M00010.
(3) Isocitrate => 2-Oxoglutarate. Reaction R01899 (icd), as in step 3 of module M00010. Then: Reaction R00268 (icd), as in step 3 of module M00010. Alternatively: Reaction R00267 (icd), as in step 3 of module M00010.
(4) 2-Oxoglutarate + Enzyme N6-(lipoyl)lysine => [Dihydrolipoyllysine-residue succinyltransferase] S-succinyldihydrolipoyllysine. Reaction R00621 then R03316 or R01700.
(5) [Dihydrolipoyllysine-residue succinyltransferase] S-succinyldihydrolipoyllysine => Succinyl-CoA + Enzyme N6-(dihydrolipoyl)lysine. Succinyl-CoA + Enzyme N6-(dihydrolipoyl)lysine <=> CoA + [Dihydrolipoyllysine-residue succinyltransferase] S-succinyldihydrolipoyllysine (R02570, EC 2.3.1.61). Catalysed by 2-oxoglutarate dehydrogenase E2 component (dihydrolipoamide succinyltransferase): odhB (ACMYR3_11810).
(6) Enzyme N6-(dihydrolipoyl)lysine => Enzyme N6-(lipoyl)lysine. Enzyme N6-(dihydrolipoyl)lysine + NAD+ <=> Enzyme N6-(lipoyl)lysine + NADH + H+ (R07618, EC 1.8.1.4). Catalysed by dihydrolipoyl dehydrogenase: lpdA (ACMYR3_05450).
(7) Succinyl-CoA <=> Succinate. ATP + Succinate + CoA <=> ADP + Orthophosphate + Succinyl-CoA (R00405, EC 6.2.1.5). Catalysed by succinyl-CoA synthetase alpha subunit: sucD (ACMYR3_13795); succinyl-CoA synthetase beta subunit: sucC (ACMYR3_13790).
(8) Succinate <=> Fumarate. Quinone + Succinate <=> Hydroquinone + Fumarate (R02164, EC 1.3.5.1). Catalysed by succinate dehydrogenase flavoprotein subunit: sdhA (ACMYR3_11470); succinate dehydrogenase membrane anchor subunit: sdhD (ACMYR3_11475).
(9) Fumarate <=> (S)-Malate. (S)-Malate <=> Fumarate + H2O (R01082, EC 4.2.1.2). Catalysed by fumarate hydratase, class II: fumC (ACMYR3_13330).
(10) (S)-Malate => Oxaloacetate. Reaction R00342 or R00361.

Glycolysis, core module involving three-carbon compounds (module M00002, partly present):
(1) Glycerone phosphate <=> D-Glyceraldehyde 3-phosphate. Reaction R01015.
(2) D-Glyceraldehyde 3-phosphate <=> 3-Phospho-D-glyceroyl phosphate. D-Glyceraldehyde 3-phosphate + Orthophosphate + NAD+ <=> 3-Phospho-D-glyceroyl phosphate + NADH + H+ (R01061, EC 1.2.1.12). Catalysed by glyceraldehyde 3-phosphate dehydrogenase (phosphorylating): gap (ACMYR3_14500), gap (ACMYR3_14590).
(3) 3-Phospho-D-glyceroyl phosphate <=> 3-Phospho-D-glycerate. Reaction R01512.
(4) 3-Phospho-D-glycerate <=> 2-Phospho-D-glycerate. 2-Phospho-D-glycerate <=> 3-Phospho-D-glycerate (R01518, EC 5.4.2.11). Catalysed by 2,3-bisphosphoglycerate-dependent phosphoglycerate mutase: gpmA (ACMYR3_14825).
(5) 2-Phospho-D-glycerate <=> Phosphoenolpyruvate. 2-Phospho-D-glycerate <=> Phosphoenolpyruvate + H2O (R00658, EC 4.2.1.11). Catalysed by enolase 1/2/3: eno (ACMYR3_10760).
(6) Phosphoenolpyruvate => Pyruvate. ATP + Pyruvate <=> ADP + Phosphoenolpyruvate (R00200, EC 2.7.1.40). Catalysed by pyruvate kinase: pyk (ACMYR3_02245).

Further reactions:
* Acetyl-CoA => Malonyl-CoA. ATP + Acetyl-CoA + HCO3- <=> ADP + Orthophosphate + Malonyl-CoA (R00742, EC 6.4.1.2). Catalysed by acetyl-CoA carboxylase, biotin carboxylase subunit: accC (ACMYR3_14390); acetyl-CoA carboxylase carboxyl transferase subunit beta: accD (ACMYR3_11395).
* D-Glyceraldehyde 3-phosphate + Glycerone phosphate <=> D-Fructose 1,6-bisphosphate. D-Fructose 1,6-bisphosphate <=> Glycerone phosphate + D-Glyceraldehyde 3-phosphate (R01068, EC 4.1.2.13). Catalysed by fructose-bisphosphate aldolase, class II: fba (ACMYR3_02250), fba (ACMYR3_14585).
* D-Erythrose 4-phosphate + Glycerone phosphate => Sedoheptulose 1,7-bisphosphate. Sedoheptulose 1,7-bisphosphate <=> Glycerone phosphate + D-Erythrose 4-phosphate (R01829, EC 4.1.2.13). Catalysed by fructose-bisphosphate aldolase, class II: fba.
* D-Xylulose 5-phosphate <=> D-Ribulose 5-phosphate. D-Ribulose 5-phosphate <=> D-Xylulose 5-phosphate (R01529, EC 5.1.3.1). Catalysed by ribulose-phosphate 3-epimerase: rpe (ACMYR3_15575).
* Glycine => L-Serine. 5,10-Methylenetetrahydrofolate + Glycine + H2O <=> Tetrahydrofolate + L-Serine (R00945, EC 2.1.2.1). Catalysed by glycine hydroxymethyltransferase: glyA (ACMYR3_10800).
* Glycine => Ammonia. Glycine + Tetrahydrofolate + NAD+ <=> 5,10-Methylenetetrahydrofolate + Ammonia + CO2 + NADH + H+ (R01221, EC 1.4.1.27). Catalysed by dihydrolipoyl dehydrogenase: lpdA.
* Acetate => Acetyl-CoA. ATP + Acetate + CoA <=> AMP + Diphosphate + Acetyl-CoA (R00235, EC 6.2.1.1). Catalysed by acetyl-CoA synthetase: acs (ACMYR3_10530).
* 10-Formyltetrahydrofolate => 5,10-Methenyltetrahydrofolate. 5,10-Methenyltetrahydrofolate + H2O <=> 10-Formyltetrahydrofolate + H+ (R01655, EC 3.5.4.9). Catalysed by methylenetetrahydrofolate dehydrogenase (NADP+) / methenyltetrahydrofolate cyclohydrolase: folD (ACMYR3_05610).
* 5,10-Methenyltetrahydrofolate => 5,10-Methylenetetrahydrofolate. 5,10-Methylenetetrahydrofolate + NADP+ <=> 5,10-Methenyltetrahydrofolate + NADPH (R01220, EC 1.5.1.5). Catalysed by methylenetetrahydrofolate dehydrogenase (NADP+) / methenyltetrahydrofolate cyclohydrolase: folD.
* Dihydrolipoylprotein => Lipoylprotein. Dihydrolipoylprotein + NAD+ <=> Lipoylprotein + NADH + H+ (R03815, EC 1.8.1.4). Catalysed by dihydrolipoyl dehydrogenase: lpdA.
* (Z)-But-2-ene-1,2,3-tricarboxylate <=> (2S,3R)-3-Hydroxybutane-1,2,3-tricarboxylate. (2S,3R)-3-Hydroxybutane-1,2,3-tricarboxylate <=> (Z)-But-2-ene-1,2,3-tricarboxylate + H2O (R04425, EC 4.2.1.99). Catalysed by aconitate hydratase 2 / 2-methylisocitrate dehydratase: acnB; aconitate hydratase A / 2-methylisocitrate dehydratase: acnA.
* Pyruvate => Acetyl-CoA. Pyruvate + CoA + NAD+ <=> Acetyl-CoA + CO2 + NADH + H+ (R00209, EC 1.2.1.104). Catalysed by pyruvate dehydrogenase E1 component: aceE (ACMYR3_05440); dihydrolipoyl dehydrogenase: lpdA.
* 2-Oxoglutarate => Succinyl-CoA. 2-Oxoglutarate + CoA + NAD+ <=> Succinyl-CoA + CO2 + NADH + H+ (R08549, EC 1.2.1.105). Catalysed by dihydrolipoyl dehydrogenase: lpdA; 2-oxoglutarate dehydrogenase E2 component (dihydrolipoamide succinyltransferase): odhB.
* L-Serine => Ammonia + Pyruvate. L-Serine <=> Pyruvate + Ammonia (R00220, EC 4.3.1.19). Catalysed by threonine dehydratase: ilvA (ACMYR3_02215).
* Formate => CO2. Formate + NAD+ <=> H+ + CO2 + NADH (R00519, EC 1.17.1.9). Catalysed by formate dehydrogenase major subunit: fdhF (ACMYR3_03600).
* Formamide => Formate + Ammonia. Formamide + H2O <=> Formate + Ammonia (R00524, EC 3.5.1.49). Catalysed by formamidase: fmdA (ACMYR3_07990).

Other genes on the map:
* prpB (ACMYR3_06750): methylisocitrate lyase [K03417; EC 4.1.3.30]

Modules complete in this genome:
* Citrate cycle, first carbon oxidation, oxaloacetate => 2-oxoglutarate (M00010)
* Glyoxylate cycle (M00012)
